One subsystem of blankName (QuantitativeBiology/ai-hackathon-humangem), a genome-scale metabolic model of Homo sapiens: 12 reactions and 15 genes.

reaction | equation | compartment | EC | gene rule | PMID
MAR02259 | H+ + heptadecanoyl-CoA + malonyl-CoA -> 3-oxononadecanoyl-CoA + CO2 + CoA | cytosol | 2.3.1.199 | ELOVL5 or ELOVL1 or ELOVL4 or ELOVL3 or ELOVL7 or ELOVL6 or ELOVL2 | 10479480
MAR02260 | 3-oxononadecanoyl-CoA + H+ + NADPH -> 3-hydroxynonadecanoyl-CoA + NADP+ | cytosol | 1.1.1.330 | HSD17B12 | 10479480
MAR02261 | 3-hydroxynonadecanoyl-CoA -> (2E)-nonadecenoyl-CoA + H2O | cytosol | 4.2.1.134 | HACD3 or HIGD2A or HACD1 or HACD4 or HACD2 | 10479480
MAR02262 | (2E)-nonadecenoyl-CoA + H+ + NADPH -> NADP+ + nonadecanoyl-CoA | cytosol | 1.3.1.93 | TECR or TECRL | 10479480
MAR02263 | H+ + malonyl-CoA + nonadecanoyl-CoA -> 3-oxoheneicosanoyl-CoA + CO2 + CoA | cytosol | 2.3.1.199 | ELOVL5 or ELOVL1 or ELOVL4 or ELOVL3 or ELOVL7 or ELOVL6 or ELOVL2 | 10479480
MAR02264 | 3-oxoheneicosanoyl-CoA + H+ + NADPH -> 3-hydroxyheneicosanoyl-CoA + NADP+ | cytosol | 1.1.1.330 | HSD17B12 | 10479480
MAR02265 | 3-hydroxyheneicosanoyl-CoA -> (2E)-heneicosenoyl-CoA + H2O | cytosol | 4.2.1.134 | HACD3 or HIGD2A or HACD1 or HACD4 or HACD2 | 10479480
MAR02266 | (2E)-heneicosenoyl-CoA + H+ + NADPH -> heneicosanoyl-CoA + NADP+ | cytosol | 1.3.1.93 | TECR or TECRL | 10479480
MAR02267 | H+ + heneicosanoyl-CoA + malonyl-CoA -> 3-oxotricosanoyl-CoA + CO2 + CoA | cytosol | 2.3.1.199 | ELOVL5 or ELOVL1 or ELOVL4 or ELOVL3 or ELOVL7 or ELOVL6 or ELOVL2 | 10479480
MAR02268 | 3-oxotricosanoyl-CoA + H+ + NADPH -> 3-hydroxytricosanoyl-CoA + NADP+ | cytosol | 1.1.1.330 | HSD17B12 | 10479480
MAR02269 | 3-hydroxytricosanoyl-CoA -> (2E)-tricosenoyl-CoA + H2O | cytosol | 4.2.1.134 | HACD3 or HIGD2A or HACD1 or HACD4 or HACD2 | 10479480
MAR02270 | (2E)-tricosenoyl-CoA + H+ + NADPH -> NADP+ + tricosanoyl-CoA | cytosol | 1.3.1.93 | TECR | 10479480

Subsystem: Fatty acid elongation (odd-chain)